Fructose and mannose metabolism in Aerococcus urinaehominis
Subsystem of 128944.3 (emmamglass/ProbioticsAndWomensHealth), a genome-scale metabolic model of Aerococcus urinaehominis. It holds 7 reactions and 9 genes.
The model file names no subsystems; reactions are grouped by the subsystem or pathway that their identifiers have in BiGG, VMH, KEGG or MetaCyc, so a group may be only a fragment of its pathway.
Gene identifiers with a prefix, such as dat:HRM2_08670, appear to be sequence matches in KEGG and can belong to other species.

reaction | equation | compartment | EC | gene rule | PMID
rxn06224_c: Protein-N(pai)-phosphohistidine:sugar N(pai)-phosphotransferase | D-Mannitol + Protein N-pros-phosphohistidine <=> 1-O-phosphonato-D-mannitol + Protein histidine | cytosol | 2.7.1.69 | dat:HRM2_08670 | -
rxn15351_c: Protein-N(pai)-phosphohistidine:sugar N(pai)-phosphotransferase | beta-D-Mannose + Protein N-pros-phosphohistidine <=> D-mannose-6-phosphate + Protein histidine | cytosol | 2.7.1.69 | auh:AWM75_08170 or auh:AWM75_08165 | -
rxn32684_c: D-mannose-6-phosphate aldose-ketose-isomerase | D-mannose-6-phosphate <=> 6-O-phosphonato-beta-D-fructofuranose | cytosol | 5.3.1.8 | clz:BIU88_01450 | -
rxn32658_c: ATP:D-fructose 6-phosphotransferase | D-Fructose + ATP <=> ADP + H+ + 6-O-phosphonato-beta-D-fructofuranose | cytosol | 2.7.1.1, 2.7.1.4 | auh:AWM75_03180 | -
rxn06348_c: Protein-N(pai)-phosphohistidine:sugar N(pai)-phosphotransferase | D-Fructose + Protein N-pros-phosphohistidine <=> D-fructose-1-phosphate + Protein histidine | cytosol | 2.7.1.69 | auh:AWM75_00395 or avo:AMS64_07620 | -
rxn30019_c: Fructose-1-Phosphate Kinase | D-fructose-1-phosphate + ATP <=> ADP + H+ + D-fructose-1,6-bisphosphate | cytosol | 2.7.1.56 | auh:AWM75_00390 | -
rxn33633_c: Mannose-1-Phosphate Guanylyltransferase | D-Mannose1-phosphate + GTP => GDP-mannose + PPi | cytosol | 2.7.7.13 | clz:BIU88_01450 or ful:C4N20_04100 | -

Genes: dat:HRM2_08670, auh:AWM75_03180, clz:BIU88_01450, ful:C4N20_04100, auh:AWM75_08170, auh:AWM75_08165, auh:AWM75_00390, auh:AWM75_00395, avo:AMS64_07620